One subsystem of Lactobacillus plantarum strain E2C2 (Tjmoutinho/Lactobacillus), a genome-scale metabolic model of Lactiplantibacillus plantarum: 13 reactions and 19 genes.
The model file names no subsystems; reactions are grouped by the subsystem or pathway that their identifiers have in BiGG, VMH, KEGG or MetaCyc, so a group may be only a fragment of its pathway.

1. ATP:D-ribose 5-phosphotransferase, EC 2.7.1.15
   ATP + D-Ribose <=> ADP + H+ + ribose-5-phosphate  (cytosol)
   Genes: 1590_._193_._peg_._101 or 1590_._193_._peg_._1470

2. ATP:D-ribose-5-phosphate diphosphotransferase, EC 2.7.6.1
   ATP + ribose-5-phosphate <=> AMP + H+ + PRPP  (cytosol)
   Genes: 1590_._193_._peg_._3642 or 1590_._193_._peg_._541

3. Sedoheptulose-7-phosphate:D-glyceraldehyde-3-phosphate glycolaldehyde transferase, EC 2.2.1.1
   Glyceraldehyde3-phosphate + Sedoheptulose7-phosphate <=> ribose-5-phosphate + D-Xylulose5-phosphate  (cytosol)
   Genes: 1590_._193_._peg_._2195 or 1590_._193_._peg_._3

4. D-Ribose 1,5-phosphomutase, EC 5.4.2.2, 5.4.2.7
   Ribose 1-phosphate <=> ribose-5-phosphate  (cytosol)
   Genes: 1590_._193_._peg_._151 or 1590_._193_._peg_._180

5. D-Ribulose-5-phosphate 3-epimerase, EC 5.1.3.1
   D-Ribulose5-phosphate <=> D-Xylulose5-phosphate  (cytosol)
   Genes: 1590_._193_._peg_._2357

6. D-Xylulose 5-phosphate D-glyceraldehyde-3-phosphate-lyase (adding phosphate; acetyl-phosphate-forming), EC 4.1.2.22, 4.1.2.9
   Phosphate + D-Xylulose5-phosphate => H2O + Glyceraldehyde3-phosphate + Acetylphosphate  (cytosol)
   Genes: 1590_._193_._peg_._15 or 1590_._193_._peg_._2788

7. sedoheptulose-7-phosphate:D-glyceraldehyde-3-phosphate glyceronetransferase, EC 2.2.1.2
   Glyceraldehyde3-phosphate + Sedoheptulose7-phosphate <=> D-fructose-6-phosphate + D-Erythrose4-phosphate  (cytosol)
   Genes: 1590_._193_._peg_._4 or 1590_._193_._peg_._65

8. ATP:2-dehydro-3-deoxy-D-gluconate 6-phosphotransferase, EC 2.7.1.178, 2.7.1.45
   ATP + 2-keto-3-deoxygluconate <=> ADP + H+ + 2-Keto-3-deoxy-6-phosphogluconate  (cytosol)
   Genes: 1590_._193_._peg_._221

9. Deoxyribokinase, EC 2.7.1.15
   ADP + H+ + deoxyribose-5-phosphate <=> ATP + Thyminose  (cytosol)
   Genes: 1590_._193_._peg_._101 or 1590_._193_._peg_._1470

10. ATP:D-Gluconate 6-phosphotransferase, EC 2.7.1.12
   ATP + GLCN <=> ADP + H+ + 6-Phospho-D-gluconate  (cytosol)
   Genes: 1590_._193_._peg_._2025 or 1590_._193_._peg_._2025

11. 6-Phospho-D-gluconate:NADP+ 2-oxidoreductase (decarboxylating), EC 1.1.1.351, 1.1.1.44
   NADP + 6-Phospho-D-gluconate => NADPH + CO2 + D-Ribulose5-phosphate  (cytosol)
   Genes: 1590_._193_._peg_._2024 or 1590_._193_._peg_._2436

12. beta-D-Glucose-6-phosphate:NADP+ 1-oxoreductase, EC 1.1.1.49
   NADP + beta-D-Glucose 6-phosphate <=> NADPH + H+ + 6-phospho-D-glucono-1-5-lactone  (cytosol)
   Genes: 1590_._193_._peg_._2770

13. 6-Phospho-D-glucono-1,5-lactone lactonohydrolase, EC 3.1.1.31
   H2O + 6-phospho-D-glucono-1-5-lactone => H+ + 6-Phospho-D-gluconate  (cytosol)
   Genes: 1590_._193_._peg_._3685

Genes: 1590_._193_._peg_._101, 1590_._193_._peg_._1470, 1590_._193_._peg_._221, 1590_._193_._peg_._2357, 1590_._193_._peg_._3685, 1590_._193_._peg_._4, 1590_._193_._peg_._65, 1590_._193_._peg_._3642, 1590_._193_._peg_._541, 1590_._193_._peg_._2024, 1590_._193_._peg_._2436, 1590_._193_._peg_._15, 1590_._193_._peg_._2788, 1590_._193_._peg_._2195, 1590_._193_._peg_._3, 1590_._193_._peg_._2025, 1590_._193_._peg_._2770, 1590_._193_._peg_._151, 1590_._193_._peg_._180

Subsystem: Pentose phosphate pathway